A KEGG organism pathway
Organism: Campylobacter jejuni subsp. jejuni 00-2426 (Prokaryotes > Bacteria > Campylobacterota > Campylobacter)
Projected from a reference pathway through KEGG orthologs, so not all of it need apply to this organism.

Reaction sequence 1
1) D-Fructose 6-phosphate => D-Glucosamine 6-phosphate. L-Glutamine + D-Fructose 6-phosphate <=> L-Glutamate + D-Glucosamine 6-phosphate (R00768, EC 2.6.1.16). Catalysed by glutamine---fructose-6-phosphate transaminase (isomerizing): N564_01362.
2) D-Glucosamine 6-phosphate => alpha-D-Glucosamine 1-phosphate. alpha-D-Glucosamine 1-phosphate <=> D-Glucosamine 6-phosphate (R02060, EC 5.4.2.10). Catalysed by phosphoglucosamine mutase: glmM (N564_00343).
3) alpha-D-Glucosamine 1-phosphate => N-Acetyl-alpha-D-glucosamine 1-phosphate. Acetyl-CoA + alpha-D-Glucosamine 1-phosphate <=> CoA + N-Acetyl-alpha-D-glucosamine 1-phosphate (R05332, EC 2.3.1.157). Catalysed by bifunctional UDP-N-acetylglucosamine pyrophosphorylase / glucosamine-1-phosphate N-acetyltransferase: glmU (N564_00798).
4) N-Acetyl-alpha-D-glucosamine 1-phosphate => UDP-N-acetyl-alpha-D-glucosamine. UTP + N-Acetyl-alpha-D-glucosamine 1-phosphate <=> Diphosphate + UDP-N-acetyl-alpha-D-glucosamine (R00416, EC 2.7.7.23). Catalysed by bifunctional UDP-N-acetylglucosamine pyrophosphorylase / glucosamine-1-phosphate N-acetyltransferase: glmU.
5) UDP-N-acetyl-alpha-D-glucosamine => UDP-N-acetyl-3-(1-carboxyvinyl)-D-glucosamine. Phosphoenolpyruvate + UDP-N-acetyl-alpha-D-glucosamine <=> UDP-N-acetyl-3-(1-carboxyvinyl)-D-glucosamine + Orthophosphate (R00660, EC 2.5.1.7). Catalysed by UDP-N-acetylglucosamine 1-carboxyvinyltransferase: N564_00833.
6) UDP-N-acetyl-3-(1-carboxyvinyl)-D-glucosamine => UDP-N-acetylmuramate. UDP-N-acetylmuramate + NAD+ <=> UDP-N-acetyl-3-(1-carboxyvinyl)-D-glucosamine + NADH + H+ (R03191, EC 1.3.1.98). Catalysed by UDP-N-acetylmuramate dehydrogenase: murB (N564_01671). Alternatively: UDP-N-acetylmuramate + NADP+ <=> UDP-N-acetyl-3-(1-carboxyvinyl)-D-glucosamine + NADPH + H+ (R03192, EC 1.3.1.98). Catalysed by UDP-N-acetylmuramate dehydrogenase: murB.

Reaction sequence 2
1) UDP-N-acetyl-alpha-D-glucosamine => UDP-2-acetamido-2,6-dideoxy-beta-L-arabino-hexos-4-ulose. UDP-N-acetyl-alpha-D-glucosamine <=> UDP-2-acetamido-2,6-dideoxy-beta-L-arabino-hexos-4-ulose + H2O (R09697, EC 4.2.1.115). Catalysed by UDP-N-acetylglucosamine 4,6-dehydratase: N564_01311.
2) UDP-2-acetamido-2,6-dideoxy-beta-L-arabino-hexos-4-ulose => UDP-4-amino-4,6-dideoxy-N-acetyl-beta-L-altrosamine. UDP-4-amino-4,6-dideoxy-N-acetyl-beta-L-altrosamine + 2-Oxoglutarate <=> UDP-2-acetamido-2,6-dideoxy-beta-L-arabino-hexos-4-ulose + L-Glutamate (R09825, EC 2.6.1.92). Catalysed by UDP-4-amino-4,6-dideoxy-L-N-acetyl-beta-L-altrosamine transaminase: N564_01312.
3) UDP-4-amino-4,6-dideoxy-N-acetyl-beta-L-altrosamine => UDP-2,4-bis(acetamido)-2,4,6-trideoxy-beta-L-altropyranose. UDP-4-amino-4,6-dideoxy-N-acetyl-beta-L-altrosamine + Acetyl-CoA <=> UDP-2,4-bis(acetamido)-2,4,6-trideoxy-beta-L-altropyranose + CoA (R09842, EC 2.3.1.202). Catalysed by UDP-4-amino-4,6-dideoxy-N-acetyl-beta-L-altrosamine N-acetyltransferase: N564_01331.
4) UDP-2,4-bis(acetamido)-2,4,6-trideoxy-beta-L-altropyranose => 2,4-Bis(acetamido)-2,4,6-trideoxy-beta-L-altropyranose. UDP-2,4-bis(acetamido)-2,4,6-trideoxy-beta-L-altropyranose + H2O <=> 2,4-Bis(acetamido)-2,4,6-trideoxy-beta-L-altropyranose + UDP (R09834, EC 3.6.1.57). Catalysed by UDP-2,4-diacetamido-2,4,6-trideoxy-beta-L-altropyranose hydrolase: N564_01330.
5) 2,4-Bis(acetamido)-2,4,6-trideoxy-beta-L-altropyranose => Pseudaminic acid. 2,4-Bis(acetamido)-2,4,6-trideoxy-beta-L-altropyranose + Phosphoenolpyruvate + H2O <=> Pseudaminic acid + Orthophosphate (R09841, EC 2.5.1.97). Catalysed by pseudaminic acid synthase: N564_01335.
6) Pseudaminic acid => CMP-pseudaminic acid. Pseudaminic acid + CTP <=> CMP-pseudaminic acid + Diphosphate (R09843, EC 2.7.7.81). Catalysed by pseudaminic acid cytidylyltransferase: N564_01329.

Reaction sequence 3
1) Sedoheptulose 7-phosphate <=> D-glycero-beta-D-manno-Heptose 7-phosphate (R05645, EC 5.3.1.28). Catalysed by D-sedoheptulose 7-phosphate isomerase: N564_01113, N564_01421.
2) D-glycero-beta-D-manno-Heptose 7-phosphate => D-glycero-beta-D-manno-Heptose 1,7-bisphosphate. ATP + D-glycero-beta-D-manno-Heptose 7-phosphate <=> ADP + D-glycero-beta-D-manno-Heptose 1,7-bisphosphate (R05646, EC 2.7.1.167). Catalysed by D-beta-D-heptose 7-phosphate kinase / D-beta-D-heptose 1-phosphate adenosyltransferase: N564_01114.
3) D-glycero-beta-D-manno-Heptose 1,7-bisphosphate => D-glycero-beta-D-manno-Heptose 1-phosphate. D-glycero-beta-D-manno-Heptose 1,7-bisphosphate + H2O <=> D-glycero-beta-D-manno-Heptose 1-phosphate + Orthophosphate (R05647, EC 3.1.3.82). Catalysed by D-glycero-D-manno-heptose 1,7-bisphosphate phosphatase: N564_01116.
4) D-glycero-beta-D-manno-Heptose 1-phosphate => ADP-D-glycero-beta-D-manno-heptose. ATP + D-glycero-beta-D-manno-Heptose 1-phosphate <=> Diphosphate + ADP-D-glycero-beta-D-manno-heptose (R05644, EC 2.7.7.70). Catalysed by D-beta-D-heptose 7-phosphate kinase / D-beta-D-heptose 1-phosphate adenosyltransferase: N564_01114.
5) ADP-D-glycero-beta-D-manno-heptose <=> ADP-L-glycero-beta-D-manno-heptose (R05176, EC 5.1.3.20). Catalysed by ADP-L-glycero-D-manno-heptose 6-epimerase: N564_01115.

Reaction sequence 4
1) D-Ribulose 5-phosphate => D-Arabinose 5-phosphate. D-Arabinose 5-phosphate <=> D-Ribulose 5-phosphate (R01530, EC 5.3.1.13). Catalysed by arabinose-5-phosphate isomerase: N564_01437.
2) D-Arabinose 5-phosphate => 3-Deoxy-D-manno-octulosonate 8-phosphate. 3-Deoxy-D-manno-octulosonate 8-phosphate + Orthophosphate <=> Phosphoenolpyruvate + D-Arabinose 5-phosphate + H2O (R03254, EC 2.5.1.55). Catalysed by 2-dehydro-3-deoxyphosphooctonate aldolase (KDO 8-P synthase): N564_00367.
3) 3-Deoxy-D-manno-octulosonate 8-phosphate => 3-Deoxy-D-manno-octulosonate. 3-Deoxy-D-manno-octulosonate 8-phosphate + H2O <=> 3-Deoxy-D-manno-octulosonate + Orthophosphate (R03350, EC 3.1.3.45). Catalysed by 3-deoxy-D-manno-octulosonate 8-phosphate phosphatase (KDO 8-P phosphatase): N564_00634.
4) 3-Deoxy-D-manno-octulosonate => CMP-3-deoxy-D-manno-octulosonate. CTP + 3-Deoxy-D-manno-octulosonate <=> Diphosphate + CMP-3-deoxy-D-manno-octulosonate (R03351, EC 2.7.7.38). Catalysed by 3-deoxy-manno-octulosonate cytidylyltransferase (CMP-KDO synthetase): N564_00792.

Reaction sequence 5
1) Sedoheptulose 7-phosphate <=> D-glycero-alpha-D-manno-Heptose 7-phosphate (R09769, EC 5.3.1.28). Catalysed by D-sedoheptulose 7-phosphate isomerase: N564_01113, N564_01421.
2) D-glycero-alpha-D-manno-Heptose 7-phosphate => D-glycero-alpha-D-manno-Heptose 1,7-bisphosphate. D-glycero-alpha-D-manno-Heptose 7-phosphate + ATP <=> D-glycero-alpha-D-manno-Heptose 1,7-bisphosphate + ADP (R09770, EC 2.7.1.168). Catalysed by D-glycero-alpha-D-manno-heptose-7-phosphate kinase: N564_01422.
3) D-glycero-alpha-D-manno-Heptose 1,7-bisphosphate => D-glycero-alpha-D-manno-Heptose 1-phosphate. D-glycero-alpha-D-manno-Heptose 1,7-bisphosphate + H2O <=> D-glycero-alpha-D-manno-Heptose 1-phosphate + Orthophosphate (R09771, EC 3.1.3.83). Catalysed by D-glycero-D-manno-heptose 1,7-bisphosphate phosphatase: N564_01116.
4) D-glycero-alpha-D-manno-Heptose 1-phosphate => GDP-D-glycero-alpha-D-manno-heptose. D-glycero-alpha-D-manno-Heptose 1-phosphate + GTP <=> GDP-D-glycero-alpha-D-manno-heptose + Diphosphate (R09772, EC 2.7.7.71). Catalysed by D-glycero-alpha-D-manno-heptose 1-phosphate guanylyltransferase: N564_02350.

Reaction sequence 6
1) UDP-N-acetyl-alpha-D-glucosamine => N-Acetyl-D-mannosamine. UDP-N-acetyl-alpha-D-glucosamine + H2O <=> N-Acetyl-D-mannosamine + UDP (R00414, EC 3.2.1.183). Catalysed by UDP-N-acetylglucosamine 2-epimerase (hydrolysing): N564_01108.
2) N-Acetyl-D-mannosamine => N-Acetylneuraminate. N-Acetylneuraminate + Orthophosphate <=> N-Acetyl-D-mannosamine + Phosphoenolpyruvate + H2O (R01804, EC 2.5.1.56). Catalysed by N-acetylneuraminate synthase: N564_01107.
3) N-Acetylneuraminate <=> CMP-N-acetylneuraminate. CTP + N-Acetylneuraminate <=> Diphosphate + CMP-N-acetylneuraminate (R01117, EC 2.7.7.43). Catalysed by N-acylneuraminate cytidylyltransferase: N564_01109.

Reaction sequence 7
1) UDP-N-acetyl-alpha-D-glucosamine => UDP-2-acetamido-4-dehydro-2,6-dideoxyglucose. UDP-N-acetyl-alpha-D-glucosamine <=> UDP-2-acetamido-4-dehydro-2,6-dideoxyglucose + H2O (R10266, EC 4.2.1.135). Catalysed by UDP-N-acetylglucosamine 4,6-dehydratase: N564_01088.
2) UDP-2-acetamido-4-dehydro-2,6-dideoxyglucose => UDP-2-acetamido-4-amino-2,4,6-trideoxy-alpha-D-glucose. UDP-2-acetamido-4-amino-2,4,6-trideoxy-alpha-D-glucose + 2-Oxoglutarate <=> UDP-2-acetamido-4-dehydro-2,6-dideoxyglucose + L-Glutamate (R04529, EC 2.6.1.34). Catalysed by UDP-N-acetylbacillosamine transaminase: N564_01089.
3) UDP-2-acetamido-4-amino-2,4,6-trideoxy-alpha-D-glucose => UDP-N,N'-diacetylbacillosamine. UDP-2-acetamido-4-amino-2,4,6-trideoxy-alpha-D-glucose + Acetyl-CoA <=> UDP-N,N'-diacetylbacillosamine + CoA (R10099, EC 2.3.1.203). Catalysed by UDP-N-acetylbacillosamine N-acetyltransferase: N564_01091.

Reaction sequence 8
1) UDP-N,N'-diacetylbacillosamine => 2,4-Diacetamido-2,4,6-trideoxy-D-mannopyranose. UDP-N,N'-diacetylbacillosamine + H2O <=> UDP + 2,4-Diacetamido-2,4,6-trideoxy-D-mannopyranose (R10187, EC 3.2.1.184). Catalysed by GDP/UDP-N,N'-diacetylbacillosamine 2-epimerase (hydrolysing): N564_02260.
2) 2,4-Diacetamido-2,4,6-trideoxy-D-mannopyranose => N,N'-Diacetyllegionaminate. 2,4-Diacetamido-2,4,6-trideoxy-D-mannopyranose + Phosphoenolpyruvate + H2O <=> N,N'-Diacetyllegionaminate + Orthophosphate (R10304, EC 2.5.1.101). Catalysed by N,N'-diacetyllegionaminate synthase: N564_02255.
3) N,N'-Diacetyllegionaminate => CMP-N,N'-diacetyllegionaminate. CTP + N,N'-Diacetyllegionaminate <=> CMP-N,N'-diacetyllegionaminate + Diphosphate (R10182, EC 2.7.7.82). Catalysed by CMP-N,N'-diacetyllegionaminic acid synthase: N564_02275.

Reaction sequence 9
1) UDP-glucose <=> UDP-alpha-D-galactose (R00291, EC 5.1.3.2). Catalysed by UDP-glucose 4-epimerase: N564_01099.
2) UDP-alpha-D-galactose <=> UDP-alpha-D-galactofuranose (R00505, EC 5.4.99.9). Catalysed by UDP-galactopyranose mutase: N564_01433.

Reaction sequence 10 (genes listed for only part of it)
1) alpha-D-Glucose => alpha-D-Glucose 6-phosphate. Reaction R01786 or R02189. No gene is listed for this step.
2) alpha-D-Glucose 6-phosphate => D-Glucose 1-phosphate. D-Glucose 1-phosphate <=> alpha-D-Glucose 6-phosphate (R00959, EC 5.4.2.2). Catalysed by phosphomannomutase / phosphoglucomutase: N564_01404.
3) D-Glucose 1-phosphate => UDP-glucose. UTP + D-Glucose 1-phosphate <=> Diphosphate + UDP-glucose (R00289, EC 2.7.7.9). Catalysed by UTP--glucose-1-phosphate uridylyltransferase: N564_01527.

Further reactions
* N-Acetyl-D-mannosamine 6-phosphate => N-Acetylneuraminate 9-phosphate. N-Acetylneuraminate 9-phosphate + Orthophosphate <=> N-Acetyl-D-mannosamine 6-phosphate + Phosphoenolpyruvate + H2O (R04435, EC 2.5.1.56). Catalysed by N-acetylneuraminate synthase: N564_01107.
* UDP-2-acetamido-2-deoxy-alpha-D-ribo-hex-3-uluronate => UDP-2-acetamido-3-amino-2,3-dideoxy-alpha-D-glucuronate. UDP-2-acetamido-2-deoxy-alpha-D-ribo-hex-3-uluronate + L-Glutamate <=> UDP-2-acetamido-3-amino-2,3-dideoxy-alpha-D-glucuronate + 2-Oxoglutarate (R10141, EC 2.6.1.98). Catalysed by UDP-2-acetamido-2-deoxy-ribo-hexuluronate aminotransferase: N564_00492.
* D-Mannose 6-phosphate <=> D-Mannose 1-phosphate (R01818, EC 5.4.2.8). Catalysed by phosphomannomutase / phosphoglucomutase: N564_01404.
* GDP-4-dehydro-6-deoxy-D-mannose => GDP-4-amino-4,6-dideoxy-alpha-D-mannose. GDP-4-amino-4,6-dideoxy-alpha-D-mannose + 2-Oxoglutarate <=> GDP-4-dehydro-6-deoxy-D-mannose + L-Glutamate (R10460, EC 2.6.1.102). Catalysed by perosamine synthetase: N564_01337.
* dTDP-4-oxo-6-deoxy-D-glucose <=> dTDP-4-dehydro-beta-L-rhamnose (R06514, EC 5.1.3.13). Catalysed by dTDP-4-dehydrorhamnose 3,5-epimerase: N564_01429.
* UDP-glucose => UDP-glucuronate. UDP-glucose + H2O + 2 NAD+ <=> UDP-glucuronate + 2 NADH + 2 H+ (R00286, EC 1.1.1.22). Catalysed by UDPglucose 6-dehydrogenase: N564_01435.
* GDP-4-dehydro-6-deoxy-D-mannose => GDP-L-fucose. GDP-L-fucose + NADP+ <=> GDP-4-dehydro-6-deoxy-D-mannose + NADPH + H+ (R05692, EC 1.1.1.271). Catalysed by GDP-L-fucose synthase: N564_01426.
* alpha-D-Glucose 6-phosphate <=> D-Fructose 6-phosphate (R13199, EC 5.3.1.9). Catalysed by glucose-6-phosphate isomerase: N564_01526.
* UDP-L-arabinose <=> UDP-L-arabinofuranose (R09009, EC 5.4.99.9). Catalysed by UDP-galactopyranose mutase: N564_01433.

This pathway is Biosynthesis of nucleotide sugars - Campylobacter jejuni subsp. jejuni 00-2426.
KEGG pathway cjej01250
Class: Pathway map

Modules complete in this genome
* CMP-KDO biosynthesis, ribulose-5P => CMP-KDO (M00063)
* ADP-LDmanHep biosynthesis, sedoheptulose-7P => ADP-LDmanHep (M00064)
* CMP-Neu5Ac biosynthesis, bacteria, UDP-GlcNAc => CMP-Neu5Ac (M00922)
* UDP-GlcNAc biosynthesis, prokaryotes, Fru-6P => UDP-GlcNAc (M00909)
* UDP-MurNAc biosynthesis, Fru-6P => UDP-MurNAc (M00995)
* GDP-DDmanHep biosynthesis, sedoheptulose-7P => GDP-DDmanHep (M01028)
* CMP-Pse5Ac7Ac biosynthesis, UDP-GlcNAc => CMP-Pse5Ac7Ac (M01007)
* UDP-BacNAc4NAc biosynthesis, UDP-GlcNAc => UDP-BacNAc4NAc (M01010)
* CMP-Leg5Ac7Ac biosynthesis, UDP-BacNAc4NAc => CMP-Leg5Ac7Ac (M01011)
* UDP-Galf biosynthesis, UDP-Glc => UDP-Galf (M01004)
